AGORA2 Escherichia coli O104 H4 str 11 03439: Glutathione metabolism
Organism: Escherichia coli O104 H4 str 11 03439
12 reactions and 24 genes.

1. Alanyl Aminopeptidase (Cys-Gly) (AMPTASECG), EC 3.4.11.1, 3.4.11.2, 3.4.11.23, 3.4.13.-, 3.4.13.18
   L-cysteinylglycine + Water → L-cysteine + Glycine  (cytosol)
   Genes: (WP_001018194.1 or BAE62_RS10805) or BAE62_RS09110 or BAE62_RS24425 or BAE62_RS19200 or BAE62_RS11290 or BAE62_RS18660 or (WP_000133582.1 or BAE62_RS25095) or (BAE62_RS18660 or BAE62_RS09575)

2. Gamma-Glutamylcysteine Synthetase (GLUCYS), EC 6.3.2.2
   ATP + L-cysteine + L-glutamate → ADP + gamma-L-Glutamyl-L-cysteine + proton + hydrogenphosphate  (cytosol)
   Genes: WP_000611800.1 or BAE62_RS25830 or WP_001130707.1

3. Glutathione Synthetase (GTHS), EC 6.3.2.3
   ATP + gamma-L-Glutamyl-L-cysteine + Glycine → ADP + Reduced glutathione + proton + hydrogenphosphate  (cytosol)
   Genes: BAE62_RS27285 or WP_000593273.1

4. Glutathione: 15-HPETE oxidoreductase (GOR)
   15(S)-HPETE(1-) + 2 Reduced glutathione ⇌ Oxidized glutathione + Water + (15S)-15-Hydroxy-5,8,11-cis-13-trans-eicosatetraenoate  (cytosol)
   Genes: BAE62_RS17190 or WP_001154183.1

5. glutathione disulfide reductase (GTHRD), EC 1.8.1.7
   2 Reduced glutathione + Nicotinamide adenine dinucleotide phosphate ⇌ Oxidized glutathione + proton + Nicotinamide adenine dinucleotide phosphate - reduced  (cytosol)
   Genes: BAE62_RS03475 or WP_000160808.1

6. Glutathione Peroxidase (GTHP), EC 1.11.1.9
   2 Reduced glutathione + Hydrogen peroxide → Oxidized glutathione + 2 Water  (cytosol)
   Genes: (BAE62_RS17190 or WP_001154183.1) or (BAE62_RS17190 or WP_001154183.1)

7. Glutathione:poly(4-glutamyl-cysteinyl)glycine 4-glutamylcysteinyltransferase (PGCGGCT)
   (gamma-Glutamylcysteine)n-glycine + Reduced glutathione ⇌ [Glu(-Cys)]n+1-Gly + Glycine  (cytosol)
   Genes: WP_000595090.1

8. 5-Oxoproline Amidohydrolase (ATP-Hydrolysing) (Ir) (OPAHir), EC 3.5.2.9
   5-oxoprolinate + ATP + 2 Water → ADP + L-glutamate + proton + hydrogenphosphate  (cytosol)
   Genes: WP_000105559.1 or BAE62_RS27230

9. (5-Glutamyl)-peptide:amino-acid 5-glutamyltransferase (5GLUP5T1), EC 2.3.2.2
   L-3-Cyanoalanine + L-glutamate + proton ⇌ gamma-Glutamyl-beta-cyanoalanine + Water  (cytosol)
   Genes: BAE62_RS03055

10. (5-Glutamyl)-peptide:amino-acid 5-glutamyltransferase (5GLUP5T2), EC 2.3.2.2
   L-3-Cyanoalanine + L-glutamate + 2 proton → gamma-Glutamyl-3-aminopropiononitrile + Carbon dioxide + Water  (cytosol)
   Genes: BAE62_RS03055

11. Gamma-glutamyltransferase (GGTA), EC 2.3.2.2
   L-cysteinylglycine + L-glutamate → Reduced glutathione + Water  (cytosol)
   Genes: BAE62_RS03055

12. trypanothione:hydroperoxide oxidoreductase (TPTHOR)
   N1,N8-Bis(glutathionyl)spermidine + Hydroperoxide ⇌ Water + ROH + Trypanothione disulfide  (cytosol)
   Genes: WP_001068682.1